MEint2297 (celawson87/reverseEcology): Methane metabolism
Organism: an organism or community that the file does not name
3 reactions and 3 genes.
The model file names no subsystems; reactions are grouped by the subsystem or pathway that their identifiers have in BiGG, VMH, KEGG or MetaCyc, so a group may be only a fragment of its pathway.

- D-fructose-1,6-bisphosphate <-> Glyceraldehyde3-phosphate + Glycerone-phosphate in the cytosol. D-Fructose-1,6-bisphosphate D-glyceraldehyde-3-phosphate-lyase (EC 4.1.2.13), encoded by MEint2297_CDS_1546.
- ATP + D-fructose-6-phosphate <-> D-fructose-1,6-bisphosphate + ADP in the cytosol. ATP:D-fructose-6-phosphate 1-phosphotransferase (EC 2.7.1.11), encoded by MEint2297_CDS_1675.
- D-fructose-1,6-bisphosphate + H2O -> H+ + D-fructose-6-phosphate + Phosphate in the cytosol. D-Fructose-1,6-bisphosphate 1-phosphohydrolase (EC 3.1.3.11), encoded by MEint2297_CDS_1918.